Styrene degradation in Bordetella bronchiseptica (strain ATCC BAA-588 / NCTC 13252 / RB50)
Subsystem of Path2Models BMID000000141577, a genome-scale metabolic model of Bordetella bronchiseptica (strain ATCC BAA-588 / NCTC 13252 / RB50). It holds 9 reactions and 29 genes.
The model assigns no subsystems; reactions are grouped by the KEGG pathway of their KEGG reaction, so a group may be only a fragment of its pathway. Arrows are two-way because the pipeline did not curate directions.

- H(+) + 4-maleylacetoacetate <-> homogentisate + dioxygen in the intracellular. Homogentisate:oxygen 1,2-oxidoreductase (decyclizing) (EC 1.13.11.5), encoded by BB0892 or MetaCyc_BB0892_MONOMER. KEGG R02519.
- H(+) + H2O + 2-phenylacetamide <-> H(+) + NH4(+) + phenylacetate in the intracellular. 2-phenylacetamide amidohydrolase (EC 3.5.1.4), encoded by BB3200 or BB3382 or BB4111 or BB4983. KEGG R02540.
- 2 H2O + phenylacetonitrile <-> NH4(+) + phenylacetate in the intracellular. phenylacetonitrile aminohydrolase (EC 3.5.5.1), encoded by BB1116 or BB1933. KEGG R07855.
- H2O + acrylamide <-> acrylate + NH4(+) in the intracellular. R05551 (EC 3.5.1.4, 3.5.1.49), encoded by BB3200 or BB3382 or BB4111 or BB4983 or MetaCyc_BB4111_MONOMER or MetaCyc_BB4299_MONOMER or MetaCyc_BB0405_MONOMER or MetaCyc_BB2488_MONOMER or MetaCyc_BB0638_MONOMER or MetaCyc_BB0694_MONOMER or MetaCyc_BB4925_MONOMER or MetaCyc_BB2998_MONOMER or MetaCyc_BB4983_MONOMER or MetaCyc_BB1142_MONOMER or MetaCyc_BB1166_MONOMER or MetaCyc_BB1225_MONOMER or MetaCyc_BB3382_MONOMER or MetaCyc_BB1508_MONOMER or MetaCyc_BB3200_MONOMER. KEGG R05551.
- H(+) + 2 H2O + acrylonitrile <-> H(+) + acrylate + NH4(+) in the intracellular. Acrylonitrile aminohydrolase (EC 3.5.5.1, 3.5.5.5, 3.5.5.7), no gene assigned. KEGG R05358.
- H2O + phenylacetaldehyde + NAD(+) <-> 2 H(+) + NADH(2-) + phenylacetate in the intracellular. Phenylacetaldehyde:NAD+ oxidoreductase (EC 1.2.1.39, 1.2.1.5), encoded by MetaCyc_BB1481_MONOMER. KEGG R02536.
- H2O + acrylonitrile <-> acrylamide in the intracellular. acrylamide hydro-lyase (EC 4.2.1.66, 4.2.1.84), no gene assigned. KEGG R05379.
- 4-maleylacetoacetate <-> 4-fumarylacetoacetate(2-) in the intracellular. 4-Maleylacetoacetate cis-trans-isomerase (EC 5.2.1.2), encoded by MetaCyc_BB3255_MONOMER. KEGG R03181.
- H2O + 4-fumarylacetoacetate(2-) <-> H(+) + acetoacetate + fumarate(2-) in the intracellular. 4-fumarylacetoacetate fumarylhydrolase (EC 3.7.1.2), encoded by BB0891 or MetaCyc_BB0734_MONOMER or MetaCyc_BB0735_MONOMER or MetaCyc_BB0891_MONOMER. KEGG R01364.